A KEGG organism pathway
Organism: Vibrio rotiferianus (Prokaryotes > Bacteria > other Gammaproteobacteria > Vibrio)
Genes are placed on KEGG's reference pathway by orthology. The organism may not use every step.

Reactions:
Acetaldehyde => Acetyl-CoA. Acetaldehyde + CoA + NAD+ <=> Acetyl-CoA + NADH + H+ (R00228, EC 1.2.1.10). Catalysed by acetaldehyde dehydrogenase / alcohol dehydrogenase: BSZ04_12855.
5-Carboxymethyl-2-hydroxymuconate <=> 5-Carboxy-2-oxohept-3-enedioate (R04379, EC 5.3.3.10). Catalysed by 5-carboxymethyl-2-hydroxymuconate isomerase: BSZ04_22050.
3,4-Dihydroxybenzoate => 3-Carboxy-cis,cis-muconate. 3,4-Dihydroxybenzoate + Oxygen <=> 3-Carboxy-cis,cis-muconate (R01631, EC 1.13.11.3). Catalysed by protocatechuate 3,4-dioxygenase, beta subunit: BSZ04_01060.
Phenol => 4-Hydroxybenzoate. 4-Hydroxybenzoate <=> Phenol + CO2 (R01238, EC 4.1.1.61). Catalysed by flavin prenyltransferase: BSZ04_21690.
1-Hydroxymethylnaphthalene => 1-Naphthaldehyde. 1-Hydroxymethylnaphthalene + NAD+ <=> 1-Naphthaldehyde + NADH + H+ (R06917, EC 1.1.1.1). Catalysed by S-(hydroxymethyl)glutathione dehydrogenase / alcohol dehydrogenase: BSZ04_04710; acetaldehyde dehydrogenase / alcohol dehydrogenase: BSZ04_12855; alcohol dehydrogenase: BSZ04_01420.
(2-Naphthyl)methanol => 2-Naphthaldehyde. (2-Naphthyl)methanol + NAD+ <=> 2-Naphthaldehyde + NADH + H+ (R06927, EC 1.1.1.1). Catalysed by S-(hydroxymethyl)glutathione dehydrogenase / alcohol dehydrogenase: BSZ04_04710; acetaldehyde dehydrogenase / alcohol dehydrogenase: BSZ04_12855; alcohol dehydrogenase: BSZ04_01420.

The pathway described above: Degradation of aromatic compounds - Vibrio rotiferianus
KEGG pathway vro01220
Class: Pathway map

Microorganisms are known to be capable of degrading diverse chemical substances including man-made chemicals in the environment that are mostly aromatic compounds. This diagram illustrates combination patterns of reaction modules for biodegradation of aromatic compounds, consisting of three main types of ring dihydroxylation modules, followed by meta- or ortho-cleavage modules, together with an optional preprocessing module for converting methyl group to carboxyl group on the aromatic ring.
